Butanoate metabolism in Escherichia coli P0305260 13
Subsystem of AGORA2 Escherichia coli P0305260 13, a genome-scale metabolic model of Escherichia coli P0305260 13, version 2.01. It holds 9 reactions and 10 genes.

reaction | equation | compartment | EC | gene rule | PMID
3HBCOAE: (S)-3-Hydroxybutanoyl-coa[c] 3-epimerase | (S)-3-hydroxybutanoyl-CoA(4-) <-> (R)-3-hydroxybutanoyl-CoA(4-) | cytosol | 5.1.2.3 | ECP030526013_RS12855 or ECP030526013_RS20715 | -
ACACCTr: Acetyl-CoA:acetoacetyl-CoA transferase, reversible | Acetoacetyl-CoA + Acetate <-> Acetoacetate + Acetyl-CoA | cytosol | 2.8.3.8 | (ECP030526013_RS12230 or ECP030526013_RS09240) and (ECP030526013_RS12225 or ECP030526013_RS09240) | -
BDH: (R)-3-Hydroxybutanoate:NAD+ oxidoreductase | (R)-3-hydroxybutyrate + NAD+ <-> Acetoacetate + H+ + NADH | cytosol | 1.1.1.30 | ECP030526013_RS14855 | -
BUTCTr: Acetyl-CoA:butyrate-CoA transferase, reversible | Acetate + Butanoyl-CoA <-> Acetyl-CoA + Butyrate | cytosol | 2.8.3.8 | (ECP030526013_RS12230 or ECP030526013_RS09240) and (ECP030526013_RS09240 or ECP030526013_RS12225) | -
GLUTCOADH2: glutaryl-CoA dehydrogenase | FAD + glutaryl-CoA(5-) + H+ -> crotonoyl-CoA(4-) + CO2 + FADH2 | cytosol | 1.3.8.6 | - | -
ACOAD1: acyl-CoA dehydrogenase (butanoyl-CoA) | crotonoyl-CoA(4-) + H+ + NADH <-> Butanoyl-CoA + NAD+ | cytosol | 1.3.8.1 | ECP030526013_RS01200 | -
MALDDH: malate decarboxylating oxidoreductase (decarboxylating) | D-Malate + NAD+ -> CO2 + NADH + Pyruvate | cytosol | 1.1.1.83 | ECP030526013_RS09800 and ECP030526013_RS09800 | -
SSALxr: succinate-semialdehyde dehydrogenase (NAD), reversible | H2O + NAD+ + Succinic semialdehyde <-> 2 H+ + NADH + Succinate | cytosol | 1.2.1.16, 1.2.1.24 | ECP030526013_RS08360 | -
SSALyr: succinate-semialdehyde dehydrogenase (NADP), reversible | H2O + NADP+ + Succinic semialdehyde <-> 2 H+ + NADPH + Succinate | cytosol | 1.2.1.16 | ECP030526013_RS14370 | -